Pathway: Metabolic pathways - Roseomonas gilardii (part 8 of 9)
KEGG pathway rgi01100
Organism: Roseomonas gilardii (Prokaryotes > Bacteria > Alphaproteobacteria > Roseomonas)
Derived from the reference map by orthology, which does not show that the pathway is active here.

[Further reactions]
* Formate <=> CO2. Formate + NAD+ <=> H+ + CO2 + NADH (R00519, EC 1.17.1.9). Catalysed by formate dehydrogenase major subunit: RGI145_21205, RGI145_21210; formate dehydrogenase iron-sulfur subunit: RGI145_21215; formate dehydrogenase subunit gamma: RGI145_21220.
* Formate <=> Oxalate. Oxalate <=> Formate + CO2 (R00522, EC 4.1.1.2). Catalysed by oxalate decarboxylase: RGI145_17740.
* 4-Guanidinobutanamide <=> 4-Guanidinobutanoate. 4-Guanidinobutanamide + H2O <=> 4-Guanidinobutanoate + Ammonia (R03180, EC 3.5.1.4). Catalysed by amidase: RGI145_05845, RGI145_05860, RGI145_18365.
* D-Arginine <=> 5-Guanidino-2-oxopentanoate. D-Arginine + 2-Oxo acid <=> 5-Guanidino-2-oxopentanoate + D-Amino acid (R02924, EC 2.6.1.21). Catalysed by D-alanine transaminase: RGI145_08395.
* L-Arginine <=> Octopine. Octopine + H2O + Acceptor <=> L-Arginine + Pyruvate + Reduced acceptor (R12707). Catalysed by octopine oxidase subunit A: RGI145_00325; octopine oxidase subunit B: RGI145_00315.
* Indole <=> L-Tryptophan. L-Serine + Indole <=> L-Tryptophan + H2O (R00674, EC 4.2.1.20). Catalysed by tryptophan synthase alpha chain: RGI145_19060; tryptophan synthase beta chain: RGI145_19065.
* 3-Dehydroshikimate <=> Shikimate. Shikimate + PQQ <=> 3-Dehydroshikimate + PQQH2 (R02415, EC 1.1.5.8). Catalysed by quinate dehydrogenase (quinone): RGI145_11815.
* 3-Dehydroshikimate <=> Shikimate. Shikimate + NAD+ <=> 3-Dehydroshikimate + NADH + H+ (R06847, EC 1.1.1.24). Catalysed by quinate/shikimate dehydrogenase (NAD+): RGI145_19285.
* Pyridoxal phosphate <=> Pyridoxamine phosphate. Pyridoxamine phosphate + H2O + Oxygen <=> Pyridoxal phosphate + Ammonia + Hydrogen peroxide (R00277, EC 1.4.3.5). Catalysed by pyridoxamine 5'-phosphate oxidase: RGI145_07315, RGI145_07770.
* Pyridoxamine phosphate <=> Pyridoxamine. ATP + Pyridoxamine <=> ADP + Pyridoxamine phosphate (R02493, EC 2.7.1.35). Catalysed by pyridoxine kinase: RGI145_06535.
* D-Gluconic acid <=> D-Glucono-1,5-lactone. D-Glucono-1,5-lactone + H2O <=> D-Gluconic acid (R01519, EC 3.1.1.17). Catalysed by gluconolactonase: RGI145_02370, RGI145_06035.
* D-Glucono-1,5-lactone <=> beta-D-Glucose. beta-D-Glucose + NAD+ <=> D-Glucono-1,5-lactone + NADH + H+ (R01520, EC 1.1.1.47). Catalysed by glucose 1-dehydrogenase: RGI145_14275.
* D-Glucono-1,5-lactone <=> beta-D-Glucose. beta-D-Glucose + NADP+ <=> D-Glucono-1,5-lactone + NADPH + H+ (R01521, EC 1.1.1.47). Catalysed by glucose 1-dehydrogenase: RGI145_14275.
* D-Glucono-1,5-lactone <=> D-Glucose. D-Glucose + Ubiquinone <=> D-Glucono-1,5-lactone + Ubiquinol (R06620, EC 1.1.5.2). Catalysed by quinoprotein glucose dehydrogenase: RGI145_13165.
* 2-Dehydro-3-deoxy-D-gluconate <=> (4S)-4,6-Dihydroxy-2,5-dioxohexanoate. 2-Dehydro-3-deoxy-D-gluconate + NAD+ <=> (4S)-4,6-Dihydroxy-2,5-dioxohexanoate + NADH + H+ (R01542, EC 1.1.1.127). Catalysed by 2-dehydro-3-deoxy-D-gluconate 5-dehydrogenase: RGI145_13595.
* Thiamine <=> 5-(2-Hydroxyethyl)-4-methylthiazole + 4-Amino-5-hydroxymethyl-2-methylpyrimidine. Thiamine + H2O <=> 4-Amino-5-hydroxymethyl-2-methylpyrimidine + 5-(2-Hydroxyethyl)-4-methylthiazole + H+ (R02133, EC 3.5.99.2). Catalysed by thiaminase (transcriptional activator TenA): RGI145_05185.
* N-Formyl-4-amino-5-aminomethyl-2-methylpyrimidine <=> 4-Amino-5-aminomethyl-2-methylpyrimidine. N-Formyl-4-amino-5-aminomethyl-2-methylpyrimidine + H2O <=> 4-Amino-5-aminomethyl-2-methylpyrimidine + Formate (R11313, EC 3.5.1.-). Catalysed by formylaminopyrimidine deformylase: RGI145_20705.
* 4-Amino-5-aminomethyl-2-methylpyrimidine <=> 4-Amino-5-hydroxymethyl-2-methylpyrimidine. 4-Amino-5-aminomethyl-2-methylpyrimidine + H2O <=> 4-Amino-5-hydroxymethyl-2-methylpyrimidine + Ammonia (R09993, EC 3.5.99.2). Catalysed by thiaminase (transcriptional activator TenA): RGI145_05185.
* Tryptamine <=> Indole-3-acetaldehyde. Tryptamine + H2O + Oxygen <=> Indole-3-acetaldehyde + Ammonia + Hydrogen peroxide (R02173, EC 1.4.3.4). Catalysed by monoamine oxidase: RGI145_14215.
* dTTP <=> dTMP. dTTP + H2O <=> dTMP + Diphosphate (R11323, EC 3.6.1.9, 3.6.1.-). Catalysed by nucleoside triphosphate diphosphatase: RGI145_08420; nucleoside triphosphate pyrophosphatase: RGI145_12215, RGI145_18600.
* Thymidine <=> dTMP. dTMP + H2O <=> Thymidine + Orthophosphate (R01569, EC 3.1.3.5). Catalysed by 5'-nucleotidase / UDP-sugar diphosphatase: RGI145_18445.
* Pimeloyl-CoA <=> 6-Carboxyhex-2-enoyl-CoA. Pimeloyl-CoA + NAD+ <=> 6-Carboxyhex-2-enoyl-CoA + NADH + H+ (R05311, EC 1.3.1.62). Catalysed by pimeloyl-CoA dehydrogenase large subunit: RGI145_00220; pimeloyl-CoA dehydrogenase small subunit: RGI145_00215.
* 3-Hydroxypimeloyl-CoA <=> 3-Oxopimeloyl-CoA. 3-Hydroxypimeloyl-CoA + NAD+ <=> 3-Oxopimeloyl-CoA + NADH + H+ (R05305, EC 1.1.1.35). Catalysed by 3-hydroxyacyl-CoA dehydrogenase: RGI145_00235, RGI145_00955.
* 3-Oxopimeloyl-CoA <=> Glutaryl-CoA. 3-Oxopimeloyl-CoA + CoA <=> Glutaryl-CoA + Acetyl-CoA (R05586, EC 2.3.1.16). Catalysed by acetyl-CoA acyltransferase: RGI145_00225, RGI145_00960.
* Biotin <=> Biotinyl-5'-AMP. ATP + Biotin <=> Diphosphate + Biotinyl-5'-AMP (R01074, EC 6.3.4.15). Catalysed by BirA family transcriptional regulator, biotin operon repressor / biotin---[acetyl-CoA-carboxylase] ligase: RGI145_10380.
* Biotinyl-5'-AMP <=> Holo-[carboxylase]. Biotinyl-5'-AMP + Apo-[carboxylase] <=> AMP + Holo-[carboxylase] (R05145, EC 6.3.4.15). Catalysed by BirA family transcriptional regulator, biotin operon repressor / biotin---[acetyl-CoA-carboxylase] ligase: RGI145_10380.
* (S)-Allantoin <=> (R)(-)-Allantoin (R03925, EC 5.1.99.3). Catalysed by allantoin racemase: RGI145_13015, RGI145_18130.
* Allantoate <=> (S)-Ureidoglycine. Allantoate + H2O <=> (S)-Ureidoglycine + Ammonia + CO2 (R02423, EC 3.5.3.9). Catalysed by allantoate deiminase: RGI145_19955.
* (S)-Ureidoglycine <=> (S)-Ureidoglycolate. (S)-Ureidoglycine + H2O <=> (S)-Ureidoglycolate + Ammonia (R05554, EC 3.5.3.26). Catalysed by (S)-ureidoglycine aminohydrolase: RGI145_19635.
* Urea <=> HCO3-. Urea + 2 H2O <=> HCO3- + 2 Ammonia (R13420, EC 3.5.1.5). Catalysed by urease subunit alpha: RGI145_16115; urease subunit beta: RGI145_16120; urease subunit gamma: RGI145_16125.
* HCO3- <=> CO2. HCO3- + H+ <=> CO2 + H2O (R10092, EC 4.2.1.1). Catalysed by carbonic anhydrase: RGI145_03440, RGI145_05390, RGI145_11685.
* alpha-Maltose 1-phosphate <=> Amylose. alpha-Maltose 1-phosphate + Amylose(n) <=> Orthophosphate + Amylose(n+2) (R09994, EC 2.4.99.16). Catalysed by starch synthase (maltosyl-transferring): RGI145_15085.
* Starch <=> Dextrin. Starch <=> Dextrin + Maltose (R02112, EC 3.2.1.1). Catalysed by maltose alpha-D-glucosyltransferase / alpha-amylase: RGI145_15090, RGI145_15190.
* Maltodextrin <=> Maltose. Maltodextrin + H2O <=> Maltose (R11262, EC 3.2.1.1). Catalysed by maltose alpha-D-glucosyltransferase / alpha-amylase: RGI145_15090, RGI145_15190.
* Maltose <=> D-Glucose. Maltose + H2O <=> 2 D-Glucose (R00028, EC 3.2.1.20). Catalysed by alpha-glucosidase: RGI145_03460, RGI145_12040, RGI145_20255.
* Maltose <=> alpha,alpha-Trehalose (R01557, EC 5.4.99.16). Catalysed by maltose alpha-D-glucosyltransferase / alpha-amylase: RGI145_15090, RGI145_15190.
* Maltose <=> D-Glucose. Amylose + n D-Glucose <=> n Maltose (R05196, EC 2.4.1.25). Catalysed by 4-alpha-glucanotransferase: RGI145_15110.
* L-Ornithine <=> L-Proline. L-Ornithine <=> L-Proline + Ammonia (R00671, EC 4.3.1.12). Catalysed by ornithine cyclodeaminase: RGI145_18290.
* Tyramine <=> 4-Hydroxyphenylacetaldehyde. Tyramine + H2O + Oxygen <=> 4-Hydroxyphenylacetaldehyde + Ammonia + Hydrogen peroxide (R02382, EC 1.4.3.4). Catalysed by monoamine oxidase: RGI145_14215.
* (2R)-3-Sulfolactate <=> 3-Sulfopyruvate. (2R)-3-Sulfolactate + NADP+ <=> 3-Sulfopyruvate + NADPH + H+ (R07137, EC 1.1.1.338). Catalysed by (2R)-3-sulfolactate dehydrogenase (NADP+): RGI145_14315.
* 3-Dehydrosphinganine <=> Oxidized ceramide. 3-Dehydrosphinganine + Acyl-CoA <=> Oxidized ceramide + CoA (R13552, EC 2.3.1.-). Catalysed by bacterial ceramide synthase: RGI145_20165.
* Galactosylceramide <=> Sulfatide. Sulfatide + H2O <=> Galactosylceramide + Sulfate (R04856, EC 3.1.6.1). Catalysed by arylsulfatase: RGI145_21475.
* Reduced FMN <=> Dimethylbenzimidazole. Reduced FMN + Oxygen <=> Dimethylbenzimidazole + D-Erythrose 4-phosphate + H2O (R09083, EC 1.13.11.79). Catalysed by 5,6-dimethylbenzimidazole synthase: RGI145_12710.
* Formaldehyde <=> Formate. Formaldehyde + NAD+ + H2O <=> Formate + NADH + H+ (R00604, EC 1.2.1.46). Catalysed by glutathione-independent formaldehyde dehydrogenase: RGI145_23290.
* S-(Hydroxymethyl)glutathione <=> S-Formylglutathione. S-(Hydroxymethyl)glutathione + NAD+ <=> S-Formylglutathione + NADH + H+ (R06983, EC 1.1.1.284). Catalysed by S-(hydroxymethyl)glutathione dehydrogenase / alcohol dehydrogenase: RGI145_06625, RGI145_23265.
* S-Formylglutathione <=> Formate. S-Formylglutathione + H2O <=> Formate + Glutathione (R00527, EC 3.1.2.12). Catalysed by S-formylglutathione hydrolase: RGI145_06620.
* D-Galacturonate <=> D-Galactaro-1,5-lactone. D-Galacturonate + NAD+ <=> D-Galactaro-1,5-lactone + NADH + H+ (R10841, EC 1.1.1.203). Catalysed by uronate dehydrogenase: RGI145_19385.
* Molybdoenzyme molybdenum cofactor <=> Guanylyl molybdenum cofactor. Molybdoenzyme molybdenum cofactor + GTP <=> Guanylyl molybdenum cofactor + Diphosphate (R11581, EC 2.7.7.77). Catalysed by molybdenum cofactor guanylyltransferase: RGI145_07380.
* Ureidoacrylate <=> Aminoacrylate. Ureidoacrylate + H2O <=> Aminoacrylate + Carbamate (R09980, EC 3.5.1.110). Catalysed by ureidoacrylate peracid hydrolase: RGI145_17075, RGI145_17080.
* Dopamine <=> 3,4-Dihydroxyphenylacetaldehyde. Dopamine + H2O + Oxygen <=> 3,4-Dihydroxyphenylacetaldehyde + Ammonia + Hydrogen peroxide (R04300, EC 1.4.3.4). Catalysed by monoamine oxidase: RGI145_14215.
* 3-Methoxytyramine <=> 3-Methoxy-4-hydroxyphenylacetaldehyde. 3-Methoxytyramine + H2O + Oxygen <=> 3-Methoxy-4-hydroxyphenylacetaldehyde + Hydrogen peroxide + Ammonia (R04890, EC 1.4.3.4). Catalysed by monoamine oxidase: RGI145_14215.
* 5-Oxoproline <=> L-Glutamate. ATP + 5-Oxoproline + 2 H2O <=> ADP + Orthophosphate + L-Glutamate (R00251, EC 3.5.2.9). Catalysed by 5-oxoprolinase (ATP-hydrolysing): RGI145_13265; 5-oxoprolinase (ATP-hydrolysing) subunit A: RGI145_22105; 5-oxoprolinase (ATP-hydrolysing) subunit B: RGI145_22090; 5-oxoprolinase (ATP-hydrolysing) subunit C: RGI145_22095.
* Propanoate <=> Propanoyl-CoA. ATP + Propanoate + CoA <=> AMP + Diphosphate + Propanoyl-CoA (R00925, EC 6.2.1.1). Catalysed by acetyl-CoA synthetase: RGI145_18060.
* Propanoate <=> Propanoyl-CoA. Acetyl-CoA + Propanoate <=> Acetate + Propanoyl-CoA (R00928, EC 2.8.3.1). Catalysed by propionate CoA-transferase: RGI145_20565.
* Propanoate <=> Propanoyl phosphate. ATP + Propanoate <=> ADP + Propanoyl phosphate (R01353, EC 2.7.2.1). Catalysed by acetate kinase: RGI145_18705.
* D-Tagatose 6-phosphate <=> D-Tagatose 1,6-bisphosphate. D-Tagatose 6-phosphate + ATP <=> D-Tagatose 1,6-bisphosphate + ADP (R03236, EC 2.7.1.11). Catalysed by 6-phosphofructokinase 2: RGI145_10970.
* D-Tagatose 6-phosphate <=> D-Tagatose 1,6-bisphosphate. CTP + D-Tagatose 6-phosphate <=> CDP + D-Tagatose 1,6-bisphosphate (R03237, EC 2.7.1.11). Catalysed by 6-phosphofructokinase 2: RGI145_10970.
* D-Tagatose 6-phosphate <=> D-Tagatose 1,6-bisphosphate. UTP + D-Tagatose 6-phosphate <=> UDP + D-Tagatose 1,6-bisphosphate (R03238, EC 2.7.1.11). Catalysed by 6-phosphofructokinase 2: RGI145_10970.
* D-Tagatose 6-phosphate <=> D-Tagatose 1,6-bisphosphate. ITP + D-Tagatose 6-phosphate <=> IDP + D-Tagatose 1,6-bisphosphate (R03239, EC 2.7.1.11). Catalysed by 6-phosphofructokinase 2: RGI145_10970.
* myo-Inositol 4-phosphate <=> myo-Inositol. myo-Inositol 4-phosphate + H2O <=> myo-Inositol + Orthophosphate (R01186, EC 3.1.3.25). Catalysed by myo-inositol-1(or 4)-monophosphatase: RGI145_10230, RGI145_10870, RGI145_21945.
* 4-Aminobutyraldehyde <=> 4-Aminobutanoate. 4-Aminobutyraldehyde + NADP+ + H2O <=> 4-Aminobutanoate + NADPH + H+ (R01986, EC 1.2.1.3). Catalysed by aldehyde dehydrogenase (NAD+): RGI145_16255.
* 4-Aminobutyraldehyde <=> 4-Aminobutanoate. 4-Aminobutyraldehyde + NAD+ + H2O <=> 4-Aminobutanoate + NADH + H+ (R02549, EC 1.2.1.3). Catalysed by aldehyde dehydrogenase (NAD+): RGI145_16255.
* 5-Hydroxy-N-formylkynurenine <=> 5-Hydroxykynurenine. 5-Hydroxy-N-formylkynurenine + H2O <=> 5-Hydroxykynurenine + Formate (R04911, EC 3.5.1.9). Catalysed by arylformamidase: RGI145_17730.
* L-Noradrenaline <=> 3,4-Dihydroxymandelaldehyde. L-Noradrenaline + H2O + Oxygen <=> 3,4-Dihydroxymandelaldehyde + Ammonia + Hydrogen peroxide (R02532, EC 1.4.3.4). Catalysed by monoamine oxidase: RGI145_14215.
* 3,4-Dihydroxymandelaldehyde <=> L-Adrenaline. L-Adrenaline + H2O + Oxygen <=> 3,4-Dihydroxymandelaldehyde + Methylamine + Hydrogen peroxide (R02919, EC 1.4.3.4). Catalysed by monoamine oxidase: RGI145_14215.
* L-Metanephrine <=> 3-Methoxy-4-hydroxyphenylglycolaldehyde. L-Metanephrine + H2O + Oxygen <=> 3-Methoxy-4-hydroxyphenylglycolaldehyde + Hydrogen peroxide + Methylamine (R04894, EC 1.4.3.4). Catalysed by monoamine oxidase: RGI145_14215.
* 3,4-Dihydroxymandelaldehyde <=> 3,4-Dihydroxyphenylethyleneglycol. 3,4-Dihydroxyphenylethyleneglycol + NAD+ <=> 3,4-Dihydroxymandelaldehyde + NADH + H+ (R04880, EC 1.1.1.1). Catalysed by S-(hydroxymethyl)glutathione dehydrogenase / alcohol dehydrogenase: RGI145_06625, RGI145_23265; alcohol dehydrogenase, propanol-preferring: RGI145_19010.
* L-Normetanephrine <=> 3-Methoxy-4-hydroxyphenylglycolaldehyde. L-Normetanephrine + H2O + Oxygen <=> 3-Methoxy-4-hydroxyphenylglycolaldehyde + Ammonia + Hydrogen peroxide (R04893, EC 1.4.3.4). Catalysed by monoamine oxidase: RGI145_14215.
* Creatinine <=> Creatine. Creatinine + H2O <=> Creatine (R01884, EC 3.5.2.10). Catalysed by creatinine amidohydrolase: RGI145_09295, RGI145_14825, RGI145_16305, RGI145_18990, RGI145_23035.
* N-Methylhydantoin <=> N-Carbamoylsarcosine. ATP + N-Methylhydantoin + 2 H2O <=> ADP + Orthophosphate + N-Carbamoylsarcosine (R03187, EC 3.5.2.14). Catalysed by N-methylhydantoinase A: RGI145_02110, RGI145_10170, RGI145_15245, RGI145_20240, RGI145_20780; N-methylhydantoinase B: RGI145_02115, RGI145_10165, RGI145_15250, RGI145_20775.
* L-Glutamate 5-semialdehyde <=> L-Glutamate. L-Glutamate 5-semialdehyde + NAD+ + H2O <=> L-Glutamate + NADH + H+ (R00245, EC 1.2.1.88). Catalysed by RHH-type transcriptional regulator, proline utilization regulon repressor / proline dehydrogenase / delta 1-pyrroline-5-carboxylate dehydrogenase: putA.
* 3'-Phosphoadenylyl sulfate <=> Adenylyl sulfate. 3'-Phosphoadenylyl sulfate + H2O <=> Adenylyl sulfate + Orthophosphate (R00508, EC 3.1.3.7). Catalysed by 3'(2'), 5'-bisphosphate nucleotidase: RGI145_04540.
* Parapyruvate <=> Pyruvate. Parapyruvate <=> 2 Pyruvate (R00008, EC 4.1.3.17). Catalysed by 4-hydroxy-4-methyl-2-oxoglutarate aldolase: RGI145_13495, RGI145_21165.
* D-Galactose <=> D-Galactono-1,4-lactone. D-Galactose + NAD+ <=> D-Galactono-1,4-lactone + NADH + H+ (R01094, EC 1.1.1.48). Catalysed by D-galactose 1-dehydrogenase: RGI145_17595.
* D-Galactose <=> D-Galactono-1,4-lactone. D-Galactose + NADP+ <=> D-Galactono-1,4-lactone + NADPH + H+ (R01097, EC 1.1.1.48). Catalysed by D-galactose 1-dehydrogenase: RGI145_17595.
* Arabinan <=> L-Arabinose. Arabinan + H2O <=> Arabinan + L-Arabinose (R01762, EC 3.2.1.55). Catalysed by alpha-L-arabinofuranosidase: RGI145_21625.
* Raffinose <=> Sucrose. Raffinose + H2O <=> D-Galactose + Sucrose (R01103, EC 3.2.1.22). Catalysed by alpha-galactosidase: RGI145_20980.
* Melibiose <=> D-Glucose. Melibiose + H2O <=> D-Galactose + D-Glucose (R01101, EC 3.2.1.22). Catalysed by alpha-galactosidase: RGI145_20980.
* D-Gal alpha 1->6D-Gal alpha 1->6D-Glucose <=> D-Galactose. D-Gal alpha 1->6D-Gal alpha 1->6D-Glucose + H2O <=> D-Galactose + Melibiose (R05549, EC 3.2.1.22). Catalysed by alpha-galactosidase: RGI145_20980.
* Raffinose <=> Stachyose. Stachyose + H2O <=> Raffinose + D-Galactose (R03634, EC 3.2.1.22). Catalysed by alpha-galactosidase: RGI145_20980.
* sn-Glycerol 3-phosphate <=> Glycerone phosphate. sn-Glycerol 3-phosphate + NAD+ <=> Glycerone phosphate + NADH + H+ (R00842, EC 1.1.1.94). Catalysed by glycerol-3-phosphate dehydrogenase (NAD(P)+): RGI145_05965.
* sn-Glycerol 3-phosphate <=> Glycerone phosphate. sn-Glycerol 3-phosphate + NADP+ <=> Glycerone phosphate + NADPH + H+ (R00844, EC 1.1.1.94). Catalysed by glycerol-3-phosphate dehydrogenase (NAD(P)+): RGI145_05965.
* sn-Glycerol 3-phosphate <=> Glycerol. ATP + Glycerol <=> ADP + sn-Glycerol 3-phosphate (R00847, EC 2.7.1.30). Catalysed by glycerol kinase: RGI145_17295.
* sn-Glycerol 3-phosphate <=> Glycerone phosphate. sn-Glycerol 3-phosphate + FAD <=> Glycerone phosphate + FADH2 (R00848, EC 1.1.5.3). Catalysed by glycerol-3-phosphate dehydrogenase: RGI145_17285.
* sn-Glycerol 3-phosphate <=> 1-Acyl-sn-glycerol 3-phosphate. Acyl phosphate + sn-Glycerol 3-phosphate <=> 1-Acyl-sn-glycerol 3-phosphate + Orthophosphate (R12241, EC 2.3.1.275). Catalysed by acyl phosphate:glycerol-3-phosphate acyltransferase: RGI145_07815.
* 3-(Methylthio)propanoate <=> 1,2-Dihydroxy-5-(methylthio)pent-1-en-3-one. 1,2-Dihydroxy-5-(methylthio)pent-1-en-3-one + Oxygen <=> 3-(Methylthio)propanoate + Formate + CO (R07363, EC 1.13.11.53). Catalysed by 1,2-dihydroxy-3-keto-5-methylthiopentene dioxygenase: RGI145_11600.
* Lactosylceramide <=> Globotriaosylceramide. H2O + Globotriaosylceramide <=> D-Galactose + Lactosylceramide (R05961, EC 3.2.1.22). Catalysed by alpha-galactosidase: RGI145_20980.
* Phosphatidylethanolamine <=> Phosphatidate. Phosphatidylethanolamine + H2O <=> Ethanolamine + Phosphatidate (R02051, EC 3.1.4.4). Catalysed by phospholipase D1/2: RGI145_03110.
* Ethanolamine <=> Acetaldehyde. Ethanolamine <=> Acetaldehyde + Ammonia (R00749, EC 4.3.1.7). Catalysed by ethanolamine ammonia-lyase large subunit: RGI145_16290; ethanolamine ammonia-lyase small subunit: RGI145_16295.
* CDP-diacylglycerol <=> Phosphatidylglycerophosphate. CDP-diacylglycerol + sn-Glycerol 3-phosphate <=> CMP + Phosphatidylglycerophosphate (R01801, EC 2.7.8.5). Catalysed by CDP-diacylglycerol---glycerol-3-phosphate 3-phosphatidyltransferase: RGI145_14055.
* Phosphatidylglycerophosphate <=> Phosphatidylglycerol. Phosphatidylglycerophosphate + H2O <=> Phosphatidylglycerol + Orthophosphate (R02029, EC 3.1.3.27). Catalysed by phosphatidylglycerophosphatase A: RGI145_08935.
* CDP-diacylglycerol + Phosphatidylglycerol <=> Cardiolipin. Phosphatidylglycerol + CDP-diacylglycerol <=> Cardiolipin + CMP (R02030, EC 2.7.8.41). Catalysed by cardiolipin synthase (CMP-forming): RGI145_04645.
* Cardiolipin <=> Phosphatidylglycerol. Phosphatidylglycerol + Phosphatidylethanolamine <=> Cardiolipin + Ethanolamine (R11062, EC 2.7.8.-). Catalysed by cardiolipin synthase C: RGI145_03090.
* D-Glucose 6-phosphate <=> D-Glucose. ATP + D-Glucose <=> ADP + D-Glucose 6-phosphate (R00299, EC 2.7.1.2). Catalysed by glucokinase: RGI145_15005.
* D-Glucose 6-phosphate <=> D-Fructose 6-phosphate (R00771, EC 5.3.1.9). Catalysed by glucose-6-phosphate isomerase: RGI145_16010.
* D-Ornithine <=> 5-Amino-2-oxopentanoic acid. D-Ornithine + 2-Oxo acid <=> 5-Amino-2-oxopentanoic acid + D-Amino acid (R02459, EC 2.6.1.21). Catalysed by D-alanine transaminase: RGI145_08395.
* Glutathione <=> Cys-Gly. Glutathione + H2O <=> Cys-Gly + L-Glutamate (R00494, EC 3.4.19.13). Catalysed by gamma-glutamyltranspeptidase / glutathione hydrolase: RGI145_00910, RGI145_03550, RGI145_06125, RGI145_08020, RGI145_08155, RGI145_08195, RGI145_11960, RGI145_22870.
* Cys-Gly <=> Glycine + L-Cysteine. Cys-Gly + H2O <=> L-Cysteine + Glycine (R00899, EC 3.4.11.1). Catalysed by leucyl aminopeptidase: RGI145_01445, RGI145_04545, RGI145_04550.
* Glutathione <=> (5-L-Glutamyl)-L-amino acid. Glutathione + L-Amino acid <=> Cys-Gly + (5-L-Glutamyl)-L-amino acid (R01262, EC 2.3.2.2). Catalysed by gamma-glutamyltranspeptidase / glutathione hydrolase: RGI145_00910, RGI145_03550, RGI145_06125, RGI145_08020, RGI145_08155, RGI145_08195, RGI145_11960, RGI145_22870.
* Glutathione <=> R-S-Glutathione. RX + Glutathione <=> Halide + R-S-Glutathione (R03522, EC 2.5.1.18). Catalysed by glutathione S-transferase: RGI145_02270, RGI145_02950, RGI145_03035, RGI145_03495, RGI145_03500, RGI145_07205, RGI145_13270, RGI145_17820, RGI145_23630.
* R-S-Glutathione <=> R-S-Cysteinylglycine. R-S-Glutathione + H2O <=> R-S-Cysteinylglycine + L-Glutamate (R03916, EC 2.3.2.2). Catalysed by gamma-glutamyltranspeptidase / glutathione hydrolase: RGI145_00910, RGI145_03550, RGI145_06125, RGI145_08020, RGI145_08155, RGI145_08195, RGI145_11960, RGI145_22870.
* R-S-Cysteinylglycine <=> S-Substituted L-cysteine. R-S-Cysteinylglycine + H2O <=> S-Substituted L-cysteine + Glycine (R04951, EC 3.4.11.1). Catalysed by leucyl aminopeptidase: RGI145_01445, RGI145_04545, RGI145_04550.
* Glutathione disulfide <=> Glutathione. 2 Glutathione + NADP+ <=> Glutathione disulfide + NADPH + H+ (R00115, EC 1.8.1.7). Catalysed by glutathione reductase (NADPH): RGI145_12035.
* Glutathione <=> 5-Oxoproline + Cys-Gly. Glutathione <=> Cys-Gly + 5-Oxoproline (R11861, EC 4.3.2.7). Catalysed by glutathione-specific gamma-glutamylcyclotransferase: RGI145_11005, RGI145_15175.
* Glutathione disulfide <=> Glutathione. Hydrogen peroxide + 2 Glutathione <=> Glutathione disulfide + 2 H2O (R00274, EC 1.11.1.9). Catalysed by glutathione peroxidase: RGI145_01610.
* Glutathione disulfide <=> Glutathione. 2 Glutathione + ROOH <=> Glutathione disulfide + H2O + ROH (R12578, EC 1.11.1.27). Catalysed by glutaredoxin/glutathione-dependent peroxiredoxin: RGI145_14600.
* L-Fucose <=> L-Fucono-1,5-lactone. L-Fucose + NAD+ <=> L-Fucono-1,5-lactone + NADH + H+ (R08926, EC 1.1.1.122). Catalysed by D-threo-aldose 1-dehydrogenase: RGI145_06150, RGI145_18530, RGI145_20040.
* L-Fucono-1,5-lactone <=> L-Fuconate. L-Fucono-1,5-lactone + H2O <=> L-Fuconate (R10689, EC 3.1.1.120). Catalysed by L-fucono-1,5-lactonase: RGI145_20045.
* Nitroalkane <=> Nitrite. Ethylnitronate + Oxygen + Reduced FMN <=> Acetaldehyde + Nitrite + FMN + H2O (R00025, EC 1.13.12.16). Catalysed by nitronate monooxygenase: RGI145_00265, RGI145_04320.
* Peptide <=> L-Proline. Peptide + H2O <=> L-Proline + Peptide (R00135, EC 3.4.11.5). Catalysed by proline iminopeptidase: RGI145_03665, RGI145_03675.
* (R)-Malate <=> Pyruvate. (R)-Malate + NAD+ <=> Pyruvate + CO2 + NADH + H+ (R00215, EC 1.1.1.83). Catalysed by tartrate dehydrogenase/decarboxylase / D-malate dehydrogenase: RGI145_06395, RGI145_10075.
* 4-Carboxy-4-hydroxy-2-oxoadipate <=> Oxaloacetate. 4-Carboxy-4-hydroxy-2-oxoadipate <=> Oxaloacetate + Pyruvate (R00350, EC 4.1.3.17). Catalysed by 4-hydroxy-4-methyl-2-oxoglutarate aldolase: RGI145_13495, RGI145_21165.
* 4-Hydroxy-2-oxoglutarate <=> Glyoxylate. 4-Hydroxy-2-oxoglutarate <=> Pyruvate + Glyoxylate (R00470, EC 4.1.3.42). Catalysed by 2-dehydro-3-deoxyphosphogluconate aldolase / (4S)-4-hydroxy-2-oxoglutarate aldolase: RGI145_08115.
* L-Asparagine <=> L-Aspartate. L-Asparagine + H2O <=> L-Aspartate + Ammonia (R00485, EC 3.5.1.1). Catalysed by L-asparaginase: RGI145_17070, RGI145_21025.
* L-Asparagine <=> L-Aspartate. ATP + L-Aspartate + L-Glutamine + H2O <=> AMP + Diphosphate + L-Asparagine + L-Glutamate (R00578, EC 6.3.5.4). Catalysed by asparagine synthase (glutamine-hydrolysing): RGI145_11705.
* ITP <=> IMP. ITP + H2O <=> IMP + Diphosphate (R00720, EC 3.6.1.66). Catalysed by XTP/dITP diphosphohydrolase: RGI145_16705; nucleoside triphosphate diphosphatase: RGI145_08420.
* ITP <=> IDP. ATP + IDP <=> ADP + ITP (R00722, EC 2.7.4.6). Catalysed by nucleoside-diphosphate kinase: RGI145_04620.
* Ethanol <=> Acetaldehyde. Ethanol + NADP+ <=> Acetaldehyde + NADPH + H+ (R00746, EC 1.1.1.2). Catalysed by alcohol dehydrogenase (NADP+): RGI145_02765.
* Ethanol <=> Acetaldehyde. Ethanol + NAD+ <=> Acetaldehyde + NADH + H+ (R00754, EC 1.1.1.1). Catalysed by S-(hydroxymethyl)glutathione dehydrogenase / alcohol dehydrogenase: RGI145_06625, RGI145_23265; alcohol dehydrogenase, propanol-preferring: RGI145_19010.
* Mannitol <=> D-Fructose. Mannitol + NAD+ <=> D-Fructose + NADH + H+ (R00868, EC 1.1.1.67). Catalysed by mannitol 2-dehydrogenase: RGI145_05045.
* Dolichyl phosphate D-mannose <=> GDP-mannose + Dolichyl phosphate. GDP-mannose + Dolichyl phosphate <=> GDP + Dolichyl phosphate D-mannose (R01009, EC 2.4.1.83). Catalysed by dolichol-phosphate mannosyltransferase: RGI145_08555.
* D-Ribose <=> D-Ribose 5-phosphate. ATP + D-Ribose <=> ADP + D-Ribose 5-phosphate (R01051, EC 2.7.1.15). Catalysed by ribokinase: RGI145_19735.
* O-Acetyl-L-homoserine <=> L-Homocysteine. O-Acetyl-L-homoserine + Hydrogen sulfide <=> L-Homocysteine + Acetate (R01287, EC 2.5.1.49). Catalysed by O-acetylhomoserine (thiol)-lyase: RGI145_20450.
* Phenyllactate <=> Phenylpyruvate. Phenyllactate + NAD+ <=> Phenylpyruvate + NADH + H+ (R01370, EC 1.1.1.237). Catalysed by hydroxycarboxylate dehydrogenase B: RGI145_06295.
* Phenyllactate <=> Phenylpyruvate. Phenyllactate + NADP+ <=> Phenylpyruvate + NADPH + H+ (R01371, EC 1.1.1.237). Catalysed by hydroxycarboxylate dehydrogenase B: RGI145_06295.
* Acyl-[acyl-carrier protein] <=> trans-2,3-Dehydroacyl-[acyl-carrier protein]. Acyl-[acyl-carrier protein] + NADP+ <=> trans-2,3-Dehydroacyl-[acyl-carrier protein] + NADPH + H+ (R01404, EC 1.3.1.10). Catalysed by enoyl-[acyl-carrier protein] reductase I: RGI145_07310, RGI145_18700.
* D-Xylonate <=> 2-Dehydro-3-deoxy-D-xylonate. D-Xylonate <=> 2-Dehydro-3-deoxy-D-xylonate + H2O (R02429, EC 4.2.1.82). Catalysed by xylonate dehydratase: RGI145_16285.
* Cob(I)alamin <=> Cobamide coenzyme. ATP + Cob(I)alamin <=> Triphosphate + Cobamide coenzyme (R01492, EC 2.5.1.17). Catalysed by cob(I)alamin adenosyltransferase: RGI145_04265; cob(I)alamin adenosyltransferase: RGI145_06875.
* Deoxycytidine <=> dCMP. dCMP + H2O <=> Deoxycytidine + Orthophosphate (R01664, EC 3.1.3.5). Catalysed by 5'-nucleotidase / UDP-sugar diphosphatase: RGI145_18445.
* Pyridoxal <=> Pyridoxamine. Pyridoxamine + H2O + Oxygen <=> Pyridoxal + Ammonia + Hydrogen peroxide (R01710, EC 1.4.3.5). Catalysed by pyridoxamine 5'-phosphate oxidase: RGI145_07315, RGI145_07770.
* Pyridoxal <=> Pyridoxine. Pyridoxine + Oxygen <=> Pyridoxal + Hydrogen peroxide (R01711, EC 1.4.3.5). Catalysed by pyridoxamine 5'-phosphate oxidase: RGI145_07315, RGI145_07770.
* (R)-S-Lactoylglutathione <=> (R)-Lactate. (R)-S-Lactoylglutathione + H2O <=> Glutathione + (R)-Lactate (R01736, EC 3.1.2.6). Catalysed by hydroxyacylglutathione hydrolase: RGI145_06065, RGI145_18550.
* 2-Keto-D-gluconic acid <=> D-Gluconic acid. D-Gluconic acid + FAD <=> 2-Keto-D-gluconic acid + FADH2 (R01741, EC 1.1.99.3). Catalysed by gluconate 2-dehydrogenase alpha chain: RGI145_05485, RGI145_21875; gluconate 2-dehydrogenase gamma chain: RGI145_05480, RGI145_21880.
* O-Acetyl-L-homoserine <=> L-Homoserine. Acetyl-CoA + L-Homoserine <=> CoA + O-Acetyl-L-homoserine (R01776, EC 2.3.1.31). Catalysed by homoserine O-acetyltransferase/O-succinyltransferase: RGI145_01970, RGI145_09140, RGI145_13530, RGI145_18615.
* Quinate <=> 3-Dehydroquinate. Quinate + NAD+ <=> 3-Dehydroquinate + NADH + H+ (R01872, EC 1.1.1.24). Catalysed by quinate/shikimate dehydrogenase (NAD+): RGI145_19285.
* Quinate <=> 3-Dehydroquinate. Quinate + PQQ <=> PQQH2 + 3-Dehydroquinate (R01873, EC 1.1.5.8). Catalysed by quinate dehydrogenase (quinone): RGI145_11815.
* O-Acetyl-L-homoserine <=> L-Homocysteine. O-Acetyl-L-homoserine + Thiosulfate + Thioredoxin + H+ <=> L-Homocysteine + Sulfite + Thioredoxin disulfide + Acetate (R02026). Catalysed by O-acetylhomoserine (thiol)-lyase: RGI145_20450.
* Imidazole-4-acetaldehyde <=> Imidazole-4-acetate. Imidazole-4-acetaldehyde + NAD+ + H2O <=> Imidazole-4-acetate + NADH + H+ (R04065, EC 1.2.1.3). Catalysed by aldehyde dehydrogenase (NAD+): RGI145_16255.
* N-Methylhistamine <=> Methylimidazole acetaldehyde. N-Methylhistamine + H2O + Oxygen <=> Methylimidazole acetaldehyde + Ammonia + Hydrogen peroxide (R04674, EC 1.4.3.4). Catalysed by monoamine oxidase: RGI145_14215.
* Nicotinamide-beta-riboside <=> Nicotinamide D-ribonucleotide. Nicotinamide D-ribonucleotide + H2O <=> Nicotinamide-beta-riboside + Orthophosphate (R02323, EC 3.1.3.5). Catalysed by 5'-nucleotidase / UDP-sugar diphosphatase: RGI145_18445.
* Nicotinamide D-ribonucleotide <=> NAD+. NAD+ + H2O <=> AMP + Nicotinamide D-ribonucleotide (R00103, EC 3.6.1.22, 3.6.1.9). Catalysed by NAD+ diphosphatase: RGI145_02410; nucleoside triphosphate diphosphatase: RGI145_08420.
* Nicotinamide D-ribonucleotide <=> NAD+. ATP + Nicotinamide D-ribonucleotide <=> Diphosphate + NAD+ (R00137, EC 2.7.7.18). Catalysed by nicotinate-nucleotide adenylyltransferase: RGI145_11230.
